# Cardiolipin Biosynthesis CL(15:1(9Z)/15:1(9Z)/16:0/22:1(11Z)) (PW012238)

Organism: Saccharomyces cerevisiae S288C
Source: YMDB

## Reactions of these enzymes among the pathway's metabolites
1. PA(15:1(9Z)/15:1(9Z)) + Hydrogen Ion + Cytidine triphosphate => Pyrophosphate + CDP-DG(15:1(9Z)/15:1(9Z)); enzyme: Phosphatidate cytidylyltransferase (CDS1), Phosphatidate cytidylyltransferase, mitochondrial (TAM41)
2. CDP-DG(15:1(9Z)/15:1(9Z)) + Glycerol 3-phosphate => PGP(15:1(9Z)/15:1(9Z)) + Hydrogen Ion + Cytidine monophosphate; enzyme: CDP-diacylglycerol--glycerol-3-phosphate 3-phosphatidyltransferase (PGS1)
3. PGP(15:1(9Z)/15:1(9Z)) + Water => Phosphate + PG(15:1(9Z)/15:1(9Z)); enzyme: Phosphatidylglycerophosphatase GEP4, mitochondrial (GEP4)
4. PG(15:1(9Z)/15:1(9Z)) + CDP-DG(16:0/16:0) => Cytidine monophosphate + Hydrogen Ion + CL(15:1(9Z)/15:1(9Z)/16:0/22:1(11Z)); enzyme: Cardiolipin synthase (CRD1)
5. CL(15:1(9Z)/15:1(9Z)/16:0/22:1(11Z)) => 1-MLCL(0:0/15:1(9Z)/15:1(9Z)/16:0); enzyme: Cld1p (N1P9W4)
6. 2-MLCL(15:1(9Z)/15:1(9Z)/16:0/0:0) => CL(15:1(9Z)/15:1(9Z)/16:0/22:1(11Z)); enzyme: Taz1p (N1NWI7)

## Proteins
Probable 1-acyl-sn-glycerol-3-phosphate acyltransferase (SLC1, YDL052C, P33333); Glycerol-3-phosphate O-acyltransferase 1 (GPT1, YBL011W, P32784); Glycerol-3-phosphate O-acyltransferase 2 (GPT2, YKR067W, P36148); Lysophospholipid acyltransferase (ALE1, YOR175C, Q08548); CDP-diacylglycerol--glycerol-3-phosphate 3-phosphatidyltransferase (PGS1, YCL004W, P25578); Phosphatidate cytidylyltransferase (CDS1, YBR029C, P38221); Cardiolipin synthase (CRD1, YDL142C, Q07560); Lipase 5 (TGL5, YOR081C, Q12043); Lipase 4 (TGL4, YKR089C, P36165); Phosphatidylglycerophosphatase GEP4, mitochondrial (GEP4, YHR100C, P38812); Taz1p (N1NWI7); Cld1p (N1P9W4); Mitochondrial distribution and morphology protein 35 (MDM35, YKL053C-A, O60200); Mitochondrial distribution and morphology protein 10 (MDM10, YAL010C, P18409); Maintenance of mitochondrial morphology protein 1 (MMM1, YLL006W, P41800); Mitochondrial distribution and morphology protein 34 (MDM34, YGL219C, P53083); Phosphatidate cytidylyltransferase, mitochondrial (TAM41, YGR046W, P53230); Protein UPS1, mitochondrial (UPS1, YLR193C, Q05776); Lysophosphatidic acid:oleoyl-CoA acyltransferase 1 (LOA1, YPR139C, Q06508); Mitochondrial distribution and morphology protein 12 (MDM12, YOL009C, Q92328)

## Metabolites
Coenzyme A; Glycerol 3-phosphate; Pyrophosphate; LPA(16:0/0:0); Cytidine triphosphate; Palmityl-CoA; Dihydroxyacetone phosphate; Cytidine monophosphate; NADPH; NADP; hexadec-2-enoyl-CoA; palmitoyl-CoA; hydron; water; phosphate; PA(16:0/16:1(9Z)); CL(15:1(9Z)/15:1(9Z)/16:0/22:1(11Z)); 1-MLCL(0:0/15:1(9Z)/15:1(9Z)/16:0); 2-MLCL(15:1(9Z)/15:1(9Z)/16:0/0:0); CDP-DG(15:1(9Z)/15:1(9Z)); CDP-DG(16:0/16:0); PA(15:1(9Z)/15:1(9Z)); PGP(15:1(9Z)/15:1(9Z)); PG(15:1(9Z)/15:1(9Z)); Glycerone phosphate